One subsystem of Path2Models BMID000000140540, a genome-scale metabolic model of Alkalilimnicola ehrlichei (strain MLHE-1): 7 reactions and 10 genes.
The model assigns no subsystems; reactions are grouped by the KEGG pathway of their KEGG reaction, so a group may be only a fragment of its pathway. Arrows are two-way because the pipeline did not curate directions.

1. Urea amidohydrolase, EC 3.5.1.5
   2 H(+) + urea + H2O <=> CO(2) + 2 NH4(+)  (intracellular)
   Genes: Mlg_0182 or Mlg_0183 or Mlg_0184 or MetaCyc_GHAX_182_MONOMER or MetaCyc_GHAX_183_MONOMER or MetaCyc_GHAX_184_MONOMER

2. urea-1-carboxylate amidohydrolase, EC 3.5.1.54
   3 H(+) + urea-1-carboxylate + H2O <=> 2 CO(2) + 2 NH4(+)  (intracellular)
   Genes: Mlg_1917 or MetaCyc_GHAX_1962_MONOMER

3. R06970, EC 3.5.4.-
   H(+) + H2O + Cyromazine <=> NH4(+) + N-cyclopropylammeline  (intracellular)
   Genes: Mlg_1017

4. R06971, EC 3.5.4.-
   H(+) + H2O + N-cyclopropylammeline <=> NH4(+) + N-cyclopropylammelide  (intracellular)
   Genes: Mlg_1017

5. R06972, EC 3.5.4.-
   H(+) + H2O + N-cyclopropylammelide <=> cyanuric acid + cyclopropylamine  (intracellular)
   Genes: Mlg_1017

6. Deisopropylhydroxyatrazine aminohydrolase, EC 3.5.99.-
   H(+) + H2O + 4-amino-6-(ethylamino)-1,3,5-triazin-2-ol <=> NH4(+) + N-ethylammelide  (intracellular)

7. R05572, EC 3.8.1.-
   H2O + deisopropylatrazine <=> H(+) + Cl(-) + 4-amino-6-(ethylamino)-1,3,5-triazin-2-ol  (intracellular)
   Genes: MetaCyc_GHAX_940_MONOMER

Subsystem: Atrazine degradation